# Metabolic pathways - Aedes aegypti (yellow fever mosquito) (part 5 of 10)
KEGG pathway aag01100
Organism: Aedes aegypti (yellow fever mosquito) (Eukaryotes > Animals > Insects > Diptera)
Projected from a reference pathway through KEGG orthologs, so not all of it need apply to this organism.

De novo pyrimidine biosynthesis, glutamine (+ PRPP) => UMP (module M00051, partly present)
Step 6: Orotidine 5'-phosphate <=> UMP. Orotidine 5'-phosphate <=> UMP + CO2 (R00965, EC 4.1.1.23). Catalysed by uridine monophosphate synthetase: r-l.

beta-Oxidation, peroxisome, tri/dihydroxycholestanoyl-CoA => choloyl/chenodeoxycholoyl-CoA (module M00862, partly present)
Step 1: (25S)-3alpha,7alpha,12alpha-Trihydroxy-5beta-cholestan-26-oyl-CoA <=> (24E)-3alpha,7alpha,12alpha-Trihydroxy-5beta-cholest-24-enoyl-CoA. Reaction R08735. No gene is listed for this step.
Step 2: (24E)-3alpha,7alpha,12alpha-Trihydroxy-5beta-cholest-24-enoyl-CoA <=> (24R,25R)-3alpha,7alpha,12alpha,24-Tetrahydroxy-5beta-cholestanoyl-CoA. (24R,25R)-3alpha,7alpha,12alpha,24-Tetrahydroxy-5beta-cholestanoyl-CoA <=> (24E)-3alpha,7alpha,12alpha-Trihydroxy-5beta-cholest-24-enoyl-CoA + H2O (R04813, EC 4.2.1.107). Catalysed by (3R)-3-hydroxyacyl-CoA dehydrogenase / 3a,7a,12a-trihydroxy-5b-cholest-24-enoyl-CoA hydratase / enoyl-CoA hydratase 2: 5568633.
Step 3: (24R,25R)-3alpha,7alpha,12alpha,24-Tetrahydroxy-5beta-cholestanoyl-CoA <=> 3alpha,7alpha,12alpha-Trihydroxy-5beta-24-oxocholestanoyl-CoA. (24R,25R)-3alpha,7alpha,12alpha,24-Tetrahydroxy-5beta-cholestanoyl-CoA + NAD+ <=> 3alpha,7alpha,12alpha-Trihydroxy-5beta-24-oxocholestanoyl-CoA + NADH + H+ (R04812, EC 1.1.1.-). Catalysed by (3R)-3-hydroxyacyl-CoA dehydrogenase / 3a,7a,12a-trihydroxy-5b-cholest-24-enoyl-CoA hydratase / enoyl-CoA hydratase 2: 5568633.
Step 4: 3alpha,7alpha,12alpha-Trihydroxy-5beta-24-oxocholestanoyl-CoA <=> Choloyl-CoA. Propanoyl-CoA + Choloyl-CoA <=> CoA + 3alpha,7alpha,12alpha-Trihydroxy-5beta-24-oxocholestanoyl-CoA (R03719, EC 2.3.1.176). Catalysed by sterol carrier protein 2: ScpX.
Step 5: New starting compound: (25S)-3alpha,7alpha-Dihydroxy-5beta-cholestanoyl-CoA <=> (24E)-3alpha,7alpha-Dihydroxy-5beta-cholest-24-enoyl-CoA. Reaction R08740. No gene is listed for this step.
Step 6: (24E)-3alpha,7alpha-Dihydroxy-5beta-cholest-24-enoyl-CoA <=> (24R,25R)-3alpha,7alpha,24-Trihydroxy-5beta-cholestanoyl-CoA. (24E)-3alpha,7alpha-Dihydroxy-5beta-cholest-24-enoyl-CoA + H2O <=> (24R,25R)-3alpha,7alpha,24-Trihydroxy-5beta-cholestanoyl-CoA (R04809, EC 4.2.1.107). Catalysed by (3R)-3-hydroxyacyl-CoA dehydrogenase / 3a,7a,12a-trihydroxy-5b-cholest-24-enoyl-CoA hydratase / enoyl-CoA hydratase 2: 5568633.
Step 7: (24R,25R)-3alpha,7alpha,24-Trihydroxy-5beta-cholestanoyl-CoA <=> 3alpha,7alpha-Dihydroxy-5beta-24-oxocholestanoyl-CoA. (24R,25R)-3alpha,7alpha,24-Trihydroxy-5beta-cholestanoyl-CoA + NAD+ <=> 3alpha,7alpha-Dihydroxy-5beta-24-oxocholestanoyl-CoA + NADH + H+ (R04810, EC 1.1.1.-). Catalysed by (3R)-3-hydroxyacyl-CoA dehydrogenase / 3a,7a,12a-trihydroxy-5b-cholest-24-enoyl-CoA hydratase / enoyl-CoA hydratase 2: 5568633.
Step 8: 3alpha,7alpha-Dihydroxy-5beta-24-oxocholestanoyl-CoA <=> Chenodeoxycholoyl-CoA. Propanoyl-CoA + Chenodeoxycholoyl-CoA <=> CoA + 3alpha,7alpha-Dihydroxy-5beta-24-oxocholestanoyl-CoA (R04811, EC 2.3.1.176). Catalysed by sterol carrier protein 2: ScpX.

Heme biosynthesis, bacteria, glutamyl-tRNA => coproporphyrin III => heme (module M00926, partly present)
Step 1: L-Glutamyl-tRNA(Glu) <=> (S)-4-Amino-5-oxopentanoate. Reaction R04109. No gene is listed for this step.
Step 2: (S)-4-Amino-5-oxopentanoate <=> 5-Aminolevulinate. Reaction R02272. No gene is listed for this step.
Step 3: 5-Aminolevulinate <=> Porphobilinogen. Reaction R00036 (5574180), as in step 2 of module M00868.
Step 4: Porphobilinogen <=> Hydroxymethylbilane. Reaction R00084 (l(3)02640), as in step 3 of module M00868.
Step 5: Hydroxymethylbilane <=> Uroporphyrinogen III. Reaction R03165 (5573202), as in step 4 of module M00868.
Step 6: Uroporphyrinogen III <=> Coproporphyrinogen III. Reaction R03197 (Urod), as in step 5 of module M00868.
Step 7: Coproporphyrinogen III <=> Coproporphyrin III. Coproporphyrinogen III + 3 Oxygen <=> Coproporphyrin III + 3 Hydrogen peroxide (R04178, EC 1.3.3.15). Catalysed by protoporphyrinogen/coproporphyrinogen III oxidase: Ppox.
Step 8: Coproporphyrin III <=> Fe-coproporphyrin III. Fe-coproporphyrin III + 2 H+ <=> Coproporphyrin III + Fe2+ (R11329, EC 4.99.1.9). Catalysed by protoporphyrin/coproporphyrin ferrochelatase: 110681427, 5566464.
Step 9: Fe-coproporphyrin III <=> Heme. Reaction R11522. No gene is listed for this step.

N-glycan biosynthesis, complex type (module M00075, partly present)
Step 1: (GlcNAc)3 (Man)5 (Asn)1 <=> (GlcNAc)3 (Man)3 (Asn)1. G00013 + 2 H2O <=> G00014 + 2 alpha-D-Mannose (R05984, EC 3.2.1.114). Catalysed by alpha-mannosidase II: alpha-Man-IIa (5575653).
Step 2: (GlcNAc)3 (Man)3 (Asn)1 <=> (GlcNAc)4 (Man)3 (Asn)1. UDP-N-acetyl-D-glucosamine + G00014 <=> UDP + G00015 (R05985, EC 2.4.1.143). Catalysed by alpha-1,6-mannosyl-glycoprotein beta-1,2-N-acetylglucosaminyltransferase: Mgat2 (5567292).
Step 3: (GlcNAc)4 (Man)3 (Asn)1 <=> (GlcNAc)5 (Man)3 (Asn)1. UDP-N-acetyl-D-glucosamine + G00015 <=> UDP + G00019 (R05986, EC 2.4.1.144). Catalysed by beta-1,4-mannosyl-glycoprotein beta-1,4-N-acetylglucosaminyltransferase: 5566942.
Step 4: From the product of step 2: (GlcNAc)4 (Man)3 (Asn)1 <=> (GlcNAc)5 (Man)3 (Asn)1. UDP-N-acetyl-D-glucosamine + G00015 <=> UDP + G00020 (R05987, EC 2.4.1.145). Catalysed by alpha-1,3-mannosylglycoprotein beta-1,4-N-acetylglucosaminyltransferase A/B: Mgat4a (5578895).
Step 5: (GlcNAc)5 (Man)3 (Asn)1 <=> (GlcNAc)6 (Man)3 (Asn)1. Reaction R05991. No gene is listed for this step.
Step 6: (GlcNAc)6 (Man)3 (Asn)1 <=> (GlcNAc)7 (Man)3 (Asn)1. Reaction R05992. No gene is listed for this step.
Step 7: From the product of step 2: (GlcNAc)4 (Man)3 (Asn)1 <=> Core fucose. GDP-L-fucose + G00015 <=> GDP + Core fucose (R05988, EC 2.4.1.68). Catalysed by glycoprotein 6-alpha-L-fucosyltransferase: FucT6 (5570202).
Step 8: Core fucose <=> (Gal)2 (GlcNAc)4 (LFuc)1 (Man)3 (Asn)1. Reaction R05989. No gene is listed for this step.
Step 9: (Gal)2 (GlcNAc)4 (LFuc)1 (Man)3 (Asn)1 <=> DS 3. Reaction R05990. No gene is listed for this step.

NAD biosynthesis, tryptophan => quinolinate => NAD (module M00912, partly present)
Step 1: L-Tryptophan <=> L-Formylkynurenine. L-Tryptophan + Oxygen <=> L-Formylkynurenine (R00678, EC 1.13.11.11). Catalysed by tryptophan 2,3-dioxygenase: vermilion (5577377).
Step 2: L-Formylkynurenine <=> L-Kynurenine. L-Formylkynurenine + H2O <=> Formate + L-Kynurenine (R01959, EC 3.5.1.9). Catalysed by arylformamidase: 5564939.
Step 3: L-Kynurenine <=> 3-Hydroxy-L-kynurenine. L-Kynurenine + Oxygen + NADPH + H+ <=> 3-Hydroxy-L-kynurenine + NADP+ + H2O (R01960, EC 1.14.13.9). Catalysed by kynurenine 3-monooxygenase: cn (5571188).
Step 4: 3-Hydroxy-L-kynurenine <=> 3-Hydroxyanthranilate. Reaction R02668. No gene is listed for this step.
Step 5: 3-Hydroxyanthranilate <=> 2-Amino-3-carboxymuconate semialdehyde. Reaction R02665. No gene is listed for this step.
Step 6: 2-Amino-3-carboxymuconate semialdehyde <=> Quinolinate. Quinolinate + H2O <=> 2-Amino-3-carboxymuconate semialdehyde (R04293). Non-enzymatic.
Step 7: Quinolinate <=> Nicotinate D-ribonucleotide. Reaction R03348. No gene is listed for this step.
Step 8: Nicotinate D-ribonucleotide <=> Deamino-NAD+. ATP + Nicotinate D-ribonucleotide <=> Diphosphate + Deamino-NAD+ (R03005, EC 2.7.7.1, 2.7.7.18). Catalysed by nicotinamide mononucleotide adenylyltransferase: Nmnat (5569774).
Step 9: Deamino-NAD+ <=> NAD+. ATP + Deamino-NAD+ + L-Glutamine + H2O <=> AMP + Diphosphate + NAD+ + L-Glutamate (R00257, EC 6.3.5.1). Catalysed by NAD+ synthase (glutamine-hydrolysing): Nadsyn (5568128).

Catecholamine biosynthesis, tyrosine => dopamine => noradrenaline => adrenaline (module M00042, partly present)
Step 1: L-Tyrosine <=> 3,4-Dihydroxy-L-phenylalanine. L-Tyrosine + Oxygen <=> 3,4-Dihydroxy-L-phenylalanine + H2O (R00731, EC 1.14.18.1). Catalysed by tyrosinase: 5564622, 5566258, 5566259, 5574118, 5575359, 5575366, 5578062. Alternatively: Tetrahydrobiopterin + L-Tyrosine + Oxygen <=> 3,4-Dihydroxy-L-phenylalanine + Dihydrobiopterin + H2O (R01815, EC 1.14.16.2). Catalysed by tyrosine 3-monooxygenase: ple (23687518).
Step 2: 3,4-Dihydroxy-L-phenylalanine <=> Dopamine. 3,4-Dihydroxy-L-phenylalanine <=> Dopamine + CO2 (R02080, EC 4.1.1.28). Catalysed by aromatic-L-amino-acid/L-tryptophan decarboxylase: 5563940.
Step 3: Dopamine <=> L-Noradrenaline. Dopamine + 2 Ascorbate + Oxygen <=> L-Noradrenaline + 2 Monodehydroascorbate + H2O (R02535, EC 1.14.17.1). Catalysed by dopamine beta-monooxygenase: Tbh (5574019).
Step 4: L-Noradrenaline <=> L-Adrenaline. Reaction R02533. No gene is listed for this step.

Keratan sulfate degradation (module M00079, partly present)
Step 1: Keratan sulfate <=> (Gal)2 (GlcNAc)2 (S)3. Reaction R07805. No gene is listed for this step.
Step 2: (Gal)2 (GlcNAc)2 (S)3 <=> (Gal)2 (GlcNAc)2 (S)2. Reaction R07806. No gene is listed for this step.
Step 3: (Gal)2 (GlcNAc)2 (S)2 <=> (Gal)1 (GlcNAc)2 (S)2. G01977 + H2O <=> G13073 + D-Galactose (R07807, EC 3.2.1.23). Catalysed by beta-galactosidase: 5565031, 5565066, 5565073.
Step 4: (Gal)1 (GlcNAc)2 (S)2 <=> (Gal)1 (GlcNAc)2 (S)1. G13073 + H2O <=> G13074 + Sulfate (R07808, EC 3.1.6.14). Catalysed by N-acetylglucosamine-6-sulfatase: 5564874.
Step 5: (Gal)1 (GlcNAc)2 (S)1 <=> (Gal)1 (GlcNAc)1 (S)1. G13074 + H2O <=> G01391 + N-Acetyl-D-glucosamine (R07809, EC 3.2.1.52). Catalysed by hexosaminidase: Hexo1 (5565215), 5565699, Hexo2 (5569687).
  Alternative to steps 4-5: (Gal)1 (GlcNAc)2 (S)2 <=> (Gal)1 (GlcNAc)1 (S)1. G13073 + H2O <=> G01391 + N-Acetyl-D-glucosamine 6-sulfate (R07810, EC 3.2.1.52). Catalysed by hexosaminidase: Hexo1, 5565699, Hexo2.

Lipoic acid biosynthesis, plants and bacteria, octanoyl-ACP => dihydrolipoyl-E2/H (module M00881, partly present)
Step 1: Octanoyl-[acp] <=> [Lipoyl-carrier protein E2]-N6-octanoyl-L-lysine. Octanoyl-[acp] + Lipoyl-carrier protein E2 <=> [Lipoyl-carrier protein E2]-N6-octanoyl-L-lysine + Acyl-carrier protein (R12427, EC 2.3.1.181). Catalysed by lipoyltransferase 1: Lipt1.
Step 2: [Lipoyl-carrier protein E2]-N6-octanoyl-L-lysine <=> Enzyme N6-(dihydrolipoyl)lysine. [Lipoyl-carrier protein E2]-N6-octanoyl-L-lysine + [Fe-S] cluster scaffold protein carrying a [4Fe-4S]2+ cluster + 2 S-Adenosyl-L-methionine + 2 Reduced [2Fe-2S] ferredoxin + 8 H+ <=> Enzyme N6-(dihydrolipoyl)lysine + [Fe-S] cluster scaffold protein + 2 Hydrogen sulfide + 4 Fe2+ + 2 L-Methionine + 2 5'-Deoxyadenosine + 2 Oxidized [2Fe-2S] ferredoxin (R12423, EC 2.8.1.8). Catalysed by lipoyl synthase: Las.
Step 3: From the substrate of step 1: Octanoyl-[acp] <=> [Glycine cleavage system H]-N6-octanoyl-L-lysine. Reaction R12428 (Lipt2), as in step 1 of module M00883.
Step 4: [Glycine cleavage system H]-N6-octanoyl-L-lysine <=> Dihydrolipoylprotein. Reaction R12424 (Las), as in step 2 of module M00883.

Molybdenum cofactor biosynthesis, GTP => molybdenum cofactor (module M00880, partly present)
Step 1: GTP <=> (8S)-3',8-Cyclo-7,8-dihydroguanosine 5'-triphosphate. GTP + S-Adenosyl-L-methionine + Reduced acceptor <=> (8S)-3',8-Cyclo-7,8-dihydroguanosine 5'-triphosphate + 5'-Deoxyadenosine + L-Methionine + Acceptor (R09394, EC 4.1.99.22). Catalysed by GTP 3',8-cyclase / cyclic pyranopterin monophosphate synthase: Mocs1 (5567757).
Step 2: (8S)-3',8-Cyclo-7,8-dihydroguanosine 5'-triphosphate <=> Precursor Z. (8S)-3',8-Cyclo-7,8-dihydroguanosine 5'-triphosphate + H2O <=> Precursor Z + Diphosphate (R11372, EC 4.6.1.17). Catalysed by GTP 3',8-cyclase / cyclic pyranopterin monophosphate synthase: Mocs1.
Step 3: Precursor Z <=> Molybdopterin. Reaction R09395. No gene is listed for this step.
Step 4: Molybdopterin <=> Adenylated molybdopterin. ATP + Molybdopterin <=> Diphosphate + Adenylated molybdopterin (R09726, EC 2.7.7.75). Catalysed by gephyrin: cin (5571587).
Step 5: Adenylated molybdopterin <=> Molybdoenzyme molybdenum cofactor. Adenylated molybdopterin + Molybdate <=> Molybdoenzyme molybdenum cofactor + AMP + H2O (R09735, EC 2.10.1.1). Catalysed by gephyrin: cin.

Ornithine-ammonia cycle (module M00978, partly present)
Step 1: Ammonia <=> L-Glutamine. ATP + L-Glutamate + Ammonia <=> ADP + Orthophosphate + L-Glutamine (R00253, EC 6.3.1.2). Catalysed by glutamine synthetase: Gs1 (5572786), Gs2 (5577984).
Step 2: L-Glutamine <=> Carbamoyl phosphate. Reaction R00575 (rudimentary), as in step 1 of module M00051.
Step 3: Carbamoyl phosphate <=> L-Citrulline. Reaction R01398. No gene is listed for this step.
Step 4: L-Citrulline <=> N-(L-Arginino)succinate. ATP + L-Citrulline + L-Aspartate <=> AMP + Diphosphate + N-(L-Arginino)succinate (R01954, EC 6.3.4.5). Catalysed by argininosuccinate synthase: Ass (5565274).
Step 5: N-(L-Arginino)succinate <=> L-Arginine. N-(L-Arginino)succinate <=> Fumarate + L-Arginine (R01086, EC 4.3.2.1). Catalysed by argininosuccinate lyase: Argl (5577897).
Step 6: L-Arginine <=> CO2 + Ammonia. Reaction R13308. No gene is listed for this step.

Melatonin biosynthesis, animals, tryptophan => serotonin => melatonin (module M00037, partly present)
Step 1: L-Tryptophan <=> 5-Hydroxy-L-tryptophan. Tetrahydrobiopterin + L-Tryptophan + Oxygen <=> 5-Hydroxy-L-tryptophan + Dihydrobiopterin + H2O (R01814, EC 1.14.16.4). Catalysed by tryptophan 5-monooxygenase: Trhn (23687540).
Step 2: 5-Hydroxy-L-tryptophan <=> Serotonin. 5-Hydroxy-L-tryptophan <=> Serotonin + CO2 (R02701, EC 4.1.1.28). Catalysed by aromatic-L-amino-acid/L-tryptophan decarboxylase: 5563940.
Step 3: Serotonin <=> N-Acetylserotonin. Acetyl-CoA + Serotonin <=> CoA + N-Acetylserotonin (R02911, EC 2.3.1.87). Catalysed by arylalkylamine N-acetyltransferase: speck (5574368).
Step 4: N-Acetylserotonin <=> Melatonin. Reaction R03130. No gene is listed for this step.

CMP-Neu5Ac/Neu5Gc biosynthesis, animals, UDP-GlcNAc => CMP-Neu5Ac => CMP-Neu5Gc (module M00955, partly present)
Step 1: UDP-N-acetyl-alpha-D-glucosamine <=> N-Acetyl-D-mannosamine. Reaction R00414. No gene is listed for this step.
Step 2: N-Acetyl-D-mannosamine <=> N-Acetyl-D-mannosamine 6-phosphate. Reaction R02705. No gene is listed for this step.
Step 3: N-Acetyl-D-mannosamine 6-phosphate <=> N-Acetylneuraminate 9-phosphate. N-Acetylneuraminate 9-phosphate + Orthophosphate <=> N-Acetyl-D-mannosamine 6-phosphate + Phosphoenolpyruvate + H2O (R04435, EC 2.5.1.56, 2.5.1.57). Catalysed by sialic acid synthase: NANS (5563645).
Step 4: N-Acetylneuraminate 9-phosphate <=> N-Acetylneuraminate. N-Acetylneuraminate 9-phosphate + H2O <=> N-Acetylneuraminate + Orthophosphate (R01805, EC 3.1.3.29). Catalysed by N-acylneuraminate-9-phosphatase: 5576134.
Step 5: N-Acetylneuraminate <=> CMP-N-acetylneuraminate. CTP + N-Acetylneuraminate <=> Diphosphate + CMP-N-acetylneuraminate (R01117, EC 2.7.7.43). Catalysed by N-acylneuraminate/3-deoxy-D-glycero-D-galacto-nononate cytidylyltransferase: Csas (5576920).
Step 6: CMP-N-acetylneuraminate <=> CMP-N-glycoloylneuraminate. Reaction R01115. No gene is listed for this step.

C19-Steroid hormone biosynthesis, pregnenolone => testosterone => dihydrotestosterone (module M00976, partly present)
Step 1: Pregnenolone <=> 17alpha-Hydroxypregnenolone. Reaction R03783. No gene is listed for this step.
Step 2: 17alpha-Hydroxypregnenolone <=> Dehydroepiandrosterone. Reaction R08517. No gene is listed for this step.
Step 3: Dehydroepiandrosterone <=> Androstenedione. Dehydroepiandrosterone + NAD+ <=> Androstenedione + NADH + H+ (R01837, EC 1.1.1.145, 5.3.3.1). Catalysed by 3beta-hydroxy-Delta5-steroid dehydrogenase / steroid Delta-isomerase: 5566270.
Step 4: Androstenedione <=> Testosterone. Testosterone + NAD+ <=> Androstenedione + NADH + H+ (R01836, EC 1.1.1.239). Catalysed by 17beta-estradiol 17-dehydrogenase / 3alpha(17beta)-hydroxysteroid dehydrogenase (NAD+) / 3-oxoacyl-[acyl-carrier protein] reductase alpha subunit: 5565619.
Step 5: Testosterone <=> Dihydrotestosterone. Dihydrotestosterone + NADP+ <=> Testosterone + NADPH + H+ (R02497, EC 1.3.1.22). Catalysed by 3-oxo-5-alpha-steroid 4-dehydrogenase 3 / polyprenol reductase: 110674017, 5575734.

Inositol phosphate metabolism, Ins(1,3,4)P3 => phytate (module M00132, partly present)
Step 1: 1D-myo-Inositol 1,3,4-trisphosphate <=> 1D-myo-Inositol 1,3,4,6-tetrakisphosphate. Reaction R03429. No gene is listed for this step.
Step 2: 1D-myo-Inositol 1,3,4,6-tetrakisphosphate <=> 1D-myo-Inositol 1,3,4,5,6-pentakisphosphate. ATP + 1D-myo-Inositol 1,3,4,6-tetrakisphosphate <=> ADP + 1D-myo-Inositol 1,3,4,5,6-pentakisphosphate (R03478, EC 2.7.1.140). Catalysed by inositol-polyphosphate multikinase: Ipk2 (5576218).
Step 3: 1D-myo-Inositol 1,3,4,5,6-pentakisphosphate <=> Phytic acid. Phytic acid + ADP <=> 1D-myo-Inositol 1,3,4,5,6-pentakisphosphate + ATP (R05202, EC 2.7.1.158). Catalysed by inositol-pentakisphosphate 2-kinase: Ipk1 (5565328).

Phosphatidylethanolamine (PE) biosynthesis, PA => PS => PE (module M00093, partly present)
Step 1: Phosphatidate <=> CDP-diacylglycerol. CTP + Phosphatidate <=> Diphosphate + CDP-diacylglycerol (R01799, EC 2.7.7.41). Catalysed by phosphatidate cytidylyltransferase: Cds (5573011).
Step 2: CDP-diacylglycerol <=> Phosphatidylserine. Reaction R01800. No gene is listed for this step.
Step 3: Phosphatidylserine <=> Phosphatidylethanolamine. Phosphatidylserine <=> Phosphatidylethanolamine + CO2 (R02055, EC 4.1.1.65). Catalysed by phosphatidylserine decarboxylase: Pisd (5573048).

Further reactions
  (25R)-3alpha,7alpha,12alpha-Trihydroxy-5beta-cholestan-26-oyl-CoA <=> (25S)-3alpha,7alpha,12alpha-Trihydroxy-5beta-cholestan-26-oyl-CoA (R08734, EC 5.1.99.4). Catalysed by alpha-methylacyl-CoA racemase: Amacr (5577547).
  (25R)-3alpha,7alpha-Dihydroxy-5beta-cholestanoyl-CoA <=> (25S)-3alpha,7alpha-Dihydroxy-5beta-cholestanoyl-CoA (R08739, EC 5.1.99.4). Catalysed by alpha-methylacyl-CoA racemase: Amacr.
  Delta7-Avenasterol <=> 5-Dehydroavenasterol. Delta7-Avenasterol + 2 Ferrocytochrome b5 + Oxygen + 2 H+ <=> 5-Dehydroavenasterol + 2 Ferricytochrome b5 + 2 H2O (R07486, EC 1.14.19.20). Catalysed by Delta7-sterol 5-desaturase: 110676479, 110676480, 110681460.
  Isofucosterol <=> beta-Sitosterol. Isofucosterol + NADPH + H+ <=> beta-Sitosterol + NADP+ (R07488, EC 1.3.1.-). Catalysed by Delta24-sterol reductase: 5575872.
  Episterol <=> 5-Dehydroepisterol. Episterol + 2 Ferrocytochrome b5 + Oxygen + 2 H+ <=> 5-Dehydroepisterol + 2 Ferricytochrome b5 + 2 H2O (R07491, EC 1.14.19.20). Catalysed by Delta7-sterol 5-desaturase: 110676479, 110676480, 110681460.
  24-Methylenecholesterol <=> Campesterol. 24-Methylenecholesterol + NADPH + H+ <=> Campesterol + NADP+ (R07493, EC 1.3.1.-). Catalysed by Delta24-sterol reductase: 5575872.
  4,4-Dimethyl-5alpha-cholesta-8,14,24-trien-3beta-ol <=> 14-Demethyllanosterol. 14-Demethyllanosterol + NADP+ <=> 4,4-Dimethyl-5alpha-cholesta-8,14,24-trien-3beta-ol + NADPH + H+ (R05639, EC 1.3.1.70). Catalysed by Delta14-sterol reductase (lamin-B receptor): LBR (5569649).
  Zymosterol <=> 5alpha-Cholest-8-en-3beta-ol. Zymosterol + NADPH + H+ <=> 5alpha-Cholest-8-en-3beta-ol + NADP+ (R07498, EC 1.3.1.72). Catalysed by Delta24-sterol reductase: 5575872.
  Lathosterol <=> 7-Dehydrocholesterol. Lathosterol + 2 Ferrocytochrome b5 + Oxygen + 2 H+ <=> 7-Dehydrocholesterol + 2 Ferricytochrome b5 + 2 H2O (R07215, EC 1.14.19.20). Catalysed by Delta7-sterol 5-desaturase: 110676479, 110676480, 110681460.
  OPC8-CoA <=> trans-2-Enoyl-OPC8-CoA. OPC8-CoA + FAD <=> trans-2-Enoyl-OPC8-CoA + FADH2 (R07888, EC 1.3.3.6). Catalysed by acyl-CoA oxidase: 5566281, 5570810, Acox3, 5575181.
  OPC6-CoA <=> trans-2-Enoyl-OPC6-CoA. OPC6-CoA + FAD <=> trans-2-Enoyl-OPC6-CoA + FADH2 (R07892, EC 1.3.3.6). Catalysed by acyl-CoA oxidase: 5566281, 5570810, Acox3, 5575181.
  OPC4-CoA <=> trans-2-Enoyl-OPC4-CoA. OPC4-CoA + FAD <=> trans-2-Enoyl-OPC4-CoA + FADH2 (R07896, EC 1.3.3.6). Catalysed by acyl-CoA oxidase: 5566281, 5570810, Acox3, 5575181.
  4-Coumarate <=> p-Coumaroyl-CoA. ATP + 4-Coumarate + CoA <=> AMP + Diphosphate + p-Coumaroyl-CoA (R01616, EC 6.2.1.12). Catalysed by 4-coumarate--CoA ligase: 23687863, 5565951, 5567778, 5567779, 5567780, 5567781, 5568557, 5574006, 5574009, 5575570, 5575571, 5575578, 5575580, 5575581, 5575590, 5576275, 5576277, 5576424, 5576588, 5576604, pdgy (5577380), 5578292.
  Pyruvate <=> Oxaloacetate. ATP + Pyruvate + HCO3- <=> ADP + Orthophosphate + Oxaloacetate (R00344, EC 6.4.1.1). Catalysed by pyruvate carboxylase: PCB (5572254).
  Citrate <=> Acetyl-CoA. ATP + Citrate + CoA <=> ADP + Orthophosphate + Acetyl-CoA + Oxaloacetate (R00352, EC 2.3.3.8). Catalysed by ATP citrate (pro-S)-lyase: ATPCL (5564509).
  2-Oxoglutarate <=> L-Glutamate. L-Glutamate + NADP+ + H2O <=> 2-Oxoglutarate + Ammonia + NADPH + H+ (R00248, EC 1.4.1.3). Catalysed by glutamate dehydrogenase (NAD(P)+): Gdh (5573374), bb8 (5578916).
  D-Erythrose 4-phosphate + Glycerone phosphate <=> Sedoheptulose 1,7-bisphosphate. Sedoheptulose 1,7-bisphosphate <=> Glycerone phosphate + D-Erythrose 4-phosphate (R01829, EC 4.1.2.13). Catalysed by fructose-bisphosphate aldolase, class I: Ald1.
  3-Methyl-2-oxobutanoic acid <=> L-Valine. L-Valine + 2-Oxoglutarate <=> 3-Methyl-2-oxobutanoic acid + L-Glutamate (R01214, EC 2.6.1.42). Catalysed by branched-chain amino acid aminotransferase: Bcat.
  (S)-3-Methyl-2-oxopentanoic acid <=> L-Isoleucine. L-Isoleucine + 2-Oxoglutarate <=> (S)-3-Methyl-2-oxopentanoic acid + L-Glutamate (R02199, EC 2.6.1.42). Catalysed by branched-chain amino acid aminotransferase: Bcat.
  Dolichyl phosphate D-mannose + [Protein]-L-serine <=> (Man)1 (Ser/Thr)1. Dolichyl phosphate D-mannose + [Protein]-L-serine <=> Dolichyl phosphate + G13027 (R07620, EC 2.4.1.109). Catalysed by dolichyl-phosphate-mannose-protein mannosyltransferase: rt (5567188), twisted (5578528).
  (GalNAc)1 (GlcNAc)1 (Man)1 (Rib-ol)1 (P)2 (Ser/Thr)1 <=> (GalNAc)1 (GlcNAc)1 (Man)1 (Rib-ol)2 (P)3 (Ser/Thr)1. G13093 + CDP-ribitol <=> G13094 + CMP (R12295, EC 2.7.8.-). Catalysed by fukutin-related protein: 5574679.
  (GalNAc)1 (GlcNAc)1 (Man)1 (Rib-ol)2 (Xyl)1 (P)3 (Ser/Thr)1 <=> (GalNAc)1 (GlcA)1 (GlcNAc)1 (Man)1 (Rib-ol)2 (Xyl)1 (P)3 (Ser/Thr)1. G13095 + UDP-D-glucuronate <=> G13096 + UDP (R12296, EC 2.4.1.-). Catalysed by beta-1,4-glucuronyltransferase 1: 5568204.
  D-Glycerate <=> 2-Phospho-D-glycerate. D-Glycerate + ATP <=> 2-Phospho-D-glycerate + ADP (R08572, EC 2.7.1.165). Catalysed by glycerate 2-kinase: 5572654.
  L-Glutamate <=> L-Glutamyl-tRNA(Glu). tRNA(Glu) + L-Glutamate + ATP <=> L-Glutamyl-tRNA(Glu) + Diphosphate + AMP (R05578, EC 6.1.1.17). Catalysed by glutamyl-tRNA synthetase: GluRS-m (5566937); bifunctional glutamyl/prolyl-tRNA synthetase: GluProRS (5567071).
  Malonyl-[acp] methyl ester <=> 3-Ketoglutaryl-[acp] methyl ester. Malonyl-[acp] methyl ester + Malonyl-[acyl-carrier protein] <=> 3-Ketoglutaryl-[acp] methyl ester + CO2 + Acyl-carrier protein (R10115, EC 2.3.1.179). Catalysed by 3-oxoacyl-[acyl-carrier-protein] synthase II: 5573603.
  Glutaryl-[acp] methyl ester <=> 3-Ketopimeloyl-[acp] methyl ester. Glutaryl-[acp] methyl ester + Malonyl-[acyl-carrier protein] <=> 3-Ketopimeloyl-[acp] methyl ester + CO2 + Acyl-carrier protein (R10119, EC 2.3.1.179). Catalysed by 3-oxoacyl-[acyl-carrier-protein] synthase II: 5573603.
  Uridine <=> alpha-D-Ribose 1-phosphate. Uridine + Orthophosphate <=> Uracil + alpha-D-Ribose 1-phosphate (R01876, EC 2.4.2.3). Catalysed by uridine phosphorylase: 5567097.
  FMN <=> FAD. ATP + FMN <=> Diphosphate + FAD (R00161, EC 2.7.7.2). Catalysed by FAD synthetase: Flad2 (5574382).
  5-Methoxy-2-methyl-3-(all-trans-polyprenyl)benzene-1,4-diol <=> 3-Demethylubiquinol. 5-Methoxy-2-methyl-3-(all-trans-polyprenyl)benzene-1,4-diol + Reduced acceptor + Oxygen <=> 3-Demethylubiquinol + Acceptor + H2O (R12067, EC 1.14.99.60). Catalysed by 3-demethoxyubiquinol 3-hydroxylase: Coq7.
  L-Cystathionine <=> L-Homocysteine. L-Cystathionine + H2O <=> L-Homocysteine + Ammonia + Pyruvate (R01286, EC 4.4.1.13). Catalysed by kynurenine---oxoglutarate transaminase / cysteine-S-conjugate beta-lyase / glutamine---phenylpyruvate transaminase: Kyat (5564787).
  5-Carboxy-2-pentenoyl-CoA <=> (3S)-3-Hydroxyadipyl-CoA. 5-Carboxy-2-pentenoyl-CoA + H2O <=> (3S)-3-Hydroxyadipyl-CoA (R06942, EC 4.2.1.17). Catalysed by enoyl-CoA hydratase: Echs1; enoyl-CoA hydratase / long-chain 3-hydroxyacyl-CoA dehydrogenase: Mtpalpha.
  (3S)-3-Hydroxyadipyl-CoA <=> 3-Oxoadipyl-CoA. (3S)-3-Hydroxyadipyl-CoA + NAD+ <=> 3-Oxoadipyl-CoA + NADH + H+ (R06941, EC 1.1.1.35). Catalysed by 3-hydroxyacyl-CoA dehydrogenase: 5576217.
  D-Fructose 6-phosphate <=> D-Mannose 6-phosphate. D-Mannose 6-phosphate <=> D-Fructose 6-phosphate (R00772, EC 5.3.1.8). Catalysed by mannose-6-phosphate isomerase: Mpi (5574331).
  Oxaloacetate <=> L-Aspartate. L-Aspartate + 2-Oxoglutarate <=> Oxaloacetate + L-Glutamate (R00355, EC 2.6.1.1). Catalysed by aspartate aminotransferase, cytoplasmic: Got1; aspartate aminotransferase, mitochondrial: Got2.
  Pyruvate <=> L-Alanine. L-Alanine + 2-Oxoglutarate <=> Pyruvate + L-Glutamate (R00258, EC 2.6.1.2). Catalysed by alanine transaminase: 5572541, 5572547.
  7,8-Dihydroneopterin 3'-triphosphate <=> 6-Carboxy-5,6,7,8-tetrahydropterin. 7,8-Dihydroneopterin 3'-triphosphate + H2O <=> 6-Carboxy-5,6,7,8-tetrahydropterin + Acetaldehyde + Triphosphate (R09959, EC 4.1.2.50). Catalysed by 6-pyruvoyltetrahydropterin/6-carboxytetrahydropterin synthase: purple.
  Acetate <=> Acetyl-CoA. ATP + Acetate + CoA <=> AMP + Diphosphate + Acetyl-CoA (R00235, EC 6.2.1.1). Catalysed by acetyl-CoA synthetase: AcCoAS (5575142).
  L-Gulonate <=> L-Gulono-1,4-lactone. L-Gulono-1,4-lactone + H2O <=> L-Gulonate (R02933, EC 3.1.1.17). Catalysed by gluconolactonase: 5566613, 5579904.
  2-Oxo-3-hydroxy-4-phosphobutanoate <=> O-Phospho-4-hydroxy-L-threonine. O-Phospho-4-hydroxy-L-threonine + 2-Oxoglutarate <=> 2-Oxo-3-hydroxy-4-phosphobutanoate + L-Glutamate (R05085, EC 2.6.1.52). Catalysed by phosphoserine aminotransferase: 5576518.
  Pyridoxine phosphate <=> Pyridoxal phosphate. Pyridoxine phosphate + Oxygen <=> Hydrogen peroxide + Pyridoxal phosphate (R00278, EC 1.4.3.5). Catalysed by pyridoxamine 5'-phosphate oxidase: 5575781.
  Thiamin monophosphate <=> Thiamine. Thiamin monophosphate + H2O <=> Thiamine + Orthophosphate (R02135, EC 3.1.3.1, 3.1.3.2). Catalysed by alkaline phosphatase: 5563718, 5566102, Alp4, 5570049, 5571448, 5577694, 5577759, 5577760, Alp9, 5577763, 5577765; low molecular weight phosphotyrosine protein phosphatase: 110681130, 5577403, Argp (5577637).
  Thiamine <=> Thiamin diphosphate. ATP + Thiamine <=> AMP + Thiamin diphosphate (R00619, EC 2.7.6.2). Catalysed by thiamine pyrophosphokinase: 5568149.
  L-Tryptophan <=> Tryptamine. L-Tryptophan <=> Tryptamine + CO2 (R00685, EC 4.1.1.105, 4.1.1.28). Catalysed by aromatic-L-amino-acid/L-tryptophan decarboxylase: 5563940.
  17alpha-Hydroxypregnenolone <=> 17alpha-Hydroxyprogesterone. 17alpha-Hydroxypregnenolone + NAD+ <=> 17alpha-Hydroxyprogesterone + NADH + H+ (R03327, EC 1.1.1.145, 5.3.3.1). Catalysed by 3beta-hydroxy-Delta5-steroid dehydrogenase / steroid Delta-isomerase: 5566270.
  Pregnenolone <=> Progesterone. Pregnenolone + NAD+ <=> Progesterone + NADH + H+ (R02216, EC 1.1.1.145, 5.3.3.1). Catalysed by 3beta-hydroxy-Delta5-steroid dehydrogenase / steroid Delta-isomerase: 5566270.
  [Protein]-L-serine + UDP-N-acetyl-D-galactosamine <=> Tn antigen. UDP-N-acetyl-D-galactosamine + [Protein]-L-serine <=> UDP + Tn antigen (R05907, EC 2.4.1.41). Catalysed by polypeptide N-acetylgalactosaminyltransferase: Pgant7 (5564999), 5565432, Pgant6 (5565455), 5565459, Pgant3 (5568003), Pgant9 (5568574), 5568577, 5568578, 5568579, 5569943, 5570321, 5573537, 5574371, Pgant1 (5576843), Pgant5 (5577563).
  Tn antigen <=> Thomsen-Friedenreich antigen. UDP-D-galactose + Tn antigen <=> UDP + Thomsen-Friedenreich antigen (R05908, EC 2.4.1.122). Catalysed by glycoprotein-N-acetylgalactosamine 3-beta-galactosyltransferase: C1GalTA (5569374), 5571621.
  (S)-Malate <=> Glyoxylate. (S)-Malate + CoA <=> Acetyl-CoA + H2O + Glyoxylate (R00472, EC 2.3.3.9). Catalysed by malate synthase: 5576999.
  L-Threonine <=> 2-Oxobutanoate. L-Threonine <=> 2-Oxobutanoate + Ammonia (R00996, EC 4.3.1.19). Catalysed by threonine dehydratase: 5578555, 5578556.
  L-Cystathionine <=> L-Cysteine. L-Cystathionine + H2O <=> L-Cysteine + Ammonia + 2-Oxobutanoate (R01001, EC 4.4.1.1). Catalysed by cystathionine gamma-lyase: Cth (5564056).
  L-Tyrosine <=> Tyramine. L-Tyrosine <=> Tyramine + CO2 (R00736, EC 4.1.1.28). Catalysed by aromatic-L-amino-acid/L-tryptophan decarboxylase: 5563940.
  (2R)-3-Sulfolactate <=> 3-Sulfopyruvate. (2R)-3-Sulfolactate + NAD+ <=> 3-Sulfopyruvate + NADH + H+ (R07136, EC 1.1.1.37). Catalysed by malate dehydrogenase: Mdh1; malate dehydrogenase: 5570233.
  N-Acetylornithine <=> L-Ornithine. N-Acetylornithine + H2O <=> Acetate + L-Ornithine (R00669, EC 3.5.1.14). Catalysed by aminoacylase: 5574529.
  L-Aspartate <=> beta-Alanine. L-Aspartate <=> beta-Alanine + CO2 (R00489, EC 4.1.1.11, 4.1.1.15). Catalysed by glutamate decarboxylase: Gad1; sulfinoalanine decarboxylase / aspartate 1-decarboxylase: black (5569335), 5574133.
